Fructose and mannose metabolism in Blautia torques ERR2230104
Subsystem of AGORA2 Blautia torques ERR2230104, a genome-scale metabolic model of Blautia torques ERR2230104, version 2.01. It holds 4 reactions and 3 genes.

1. D-Fructose 1-Phosphate D-Glyceraldehyde-3-Phosphate-Lyase (FBA2), EC 4.1.2.13
   D-Fructose 1-phosphate <-> Dihydroxyacetone phosphate + D-Glyceraldehyde  (cytosol)
   Genes: ERR2230104.contigs.RAST.CDS.1462

2. Hexokinase (D-Mannose:ATP) (HEX4), EC 2.7.1.1, 2.7.1.7
   ATP + D-Mannose -> ADP + proton + D-Mannose 6-phosphate  (cytosol)

3. Mannose-6-Phosphate Isomerase (MAN6PI), EC 5.3.1.8
   D-Mannose 6-phosphate <-> D-Fructose 6-phosphate  (cytosol)

4. Alpha-galactosidase (EC 3.2.1.22) (MANA4)
   Water + mannotriose (beta-1,4) <-> D-Galactose + Melibiose  (cytosol)
   Genes: ERR2230104.contigs.RAST.CDS.2149 or ERR2230104.contigs.RAST.CDS.788

Genes: ERR2230104.contigs.RAST.CDS.1462, ERR2230104.contigs.RAST.CDS.2149, ERR2230104.contigs.RAST.CDS.788